AGORA 1.03 Methyloversatilis universalis FAM5: Butanoate metabolism
Organism: Methyloversatilis universalis FAM5
6 reactions and 7 genes.

- (S)-3-hydroxybutanoyl-CoA(4-) <-> (R)-3-hydroxybutanoyl-CoA(4-) in the cytosol. (S)-3-Hydroxybutanoyl-coa[c] 3-epimerase, encoded by ((g.3.peg.1125)) or ((g.3.peg.1125)).
- Acetoacetyl-CoA + acetate <-> acetoacetate + Acetyl-CoA in the cytosol. Acetyl-CoA:acetoacetyl-CoA transferase, reversible, encoded by g.3.peg.1939.
- (R)-Acetoin + CoA + NAD+ <-> acetaldehyde + Acetyl-CoA + H+ + NADH in the cytosol. acetoin dehydrogenase complex, encoded by (g.3.peg.295) and (g.3.peg.741) and (g.3.peg.15).
- acetate + Butanoyl-CoA <-> Acetyl-CoA + butyrate in the cytosol. Acetyl-CoA:butyrate-CoA transferase, reversible, encoded by g.3.peg.1939.
- crotonoyl-CoA(4-) + H+ + NADH <-> Butanoyl-CoA + NAD+ in the cytosol. acyl-CoA dehydrogenase (butanoyl-CoA) (EC 1.3.1.44, 1.3.1.9, 1.3.99.2), encoded by g.3.peg.1058.
- Hydroxymethylglutaryl-CoA -> acetoacetate + Acetyl-CoA in the cytosol. Hydroxymethylglutaryl-CoA lyase (EC 4.1.3.4), encoded by g.3.peg.2089.